One subsystem of bg11-EX_photon_e:95.61-ethylene_28Context_Model (extrevaro/e-merlin), a genome-scale metabolic model of an organism or community that the file does not name: 10 reactions and 9 genes.
The model file names no subsystems; reactions are grouped by the subsystem or pathway that their identifiers have in BiGG, VMH, KEGG or MetaCyc, so a group may be only a fragment of its pathway.

1. Formate-tetrahydrofolate ligase, EC 6.3.4.3
   ATP C10H12N5O13P3 + 5,6,7,8-Tetrahydrofolate + Formate => ADP C10H12N5O10P2 + Phosphate + 10-Formyltetrahydrofolate  (cytosol)

2. Methenyltetrahydrofolate cyclohydrolase, EC 1.5.1.15, 3.5.4.9
   H2O + 5,10-Methenyltetrahydrofolate <=> H+ + 10-Formyltetrahydrofolate  (cytosol)
   Genes: SGL_RS13155

3. 2-amino-4-hydroxy-6-hydroxymethyldihydropteridine diphosphokinase
   ATP C10H12N5O13P3 + 2 Amino 4 hydroxy 6 hydroxymethyl 7 8 dihydropteridine C7H9N5O2 => H+ + AMP C10H12N5O7P + 2 Amino 4 hydroxy 6 hydroxymethyl 7 8 dihydropteridine diphosphate C7H8N5O8P2  (cytosol)
   Genes: SGL_RS02755

4. Dihydropteroate synthase, EC 2.5.1.15
   2 Amino 4 hydroxy 6 hydroxymethyl 7 8 dihydropteridine diphosphate C7H8N5O8P2 + 4-Aminobenzoate => Diphosphate + Dihydropteroate  (cytosol)
   Genes: SGL_RS05470

5. Aminomethyltransferase, EC 2.1.2.10
   H+ + 5-Formyltetrahydrofolate <=> H2O + 5,10-Methenyltetrahydrofolate  (cytosol)
   Genes: SGL_RS12745

6. TetrahydrofolateL glutamate gamma ligase  ADP forming, EC 6.3.2.17
   ATP C10H12N5O13P3 + L-Glutamate + 5,6,7,8-Tetrahydrofolate <=> ADP C10H12N5O10P2 + H+ + Phosphate + Tetrahydrofolyl Glu 2 C24H27N8O9  (cytosol)
   Genes: SGL_RS08710

7. Glycolaldehyde dehydrogenase, EC 1.2.1.21
   H2O + NAD+ + Glycolaldehyde => 2 H+ + NADH + Glycolate C2H3O3  (cytosol)
   Genes: SGL_RS15360

8. Glycine Cleavage System, EC 1.4.4.2, 1.8.1.4, 2.1.2.10
   NAD+ + 5,6,7,8-Tetrahydrofolate + Glycine => NADH + CO2 + Ammonium + 5,10-Methylenetetrahydrofolate  (cytosol)
   Genes: SGL_RS07170 and SGL_RS11955 and SGL_RS12745

9. 5,10-methylenetetrahydrofolate reductase (NADH), EC 1.5.1.20
   2 H+ + NADH + 5,10-Methylenetetrahydrofolate => NAD+ + 5-Methyltetrahydrofolate  (cytosol)
   Genes: SGL_RS07805

10. Methylenetetrahydrofolate dehydrogenase (NADP), EC 1.5.1.5
   NADP+ + 5,10-Methylenetetrahydrofolate => NADPH + 5,10-Methenyltetrahydrofolate  (cytosol)
   Genes: SGL_RS13155

Genes: SGL_RS02755, SGL_RS05470, SGL_RS12745, SGL_RS07805, SGL_RS13155, SGL_RS08710, SGL_RS15360, SGL_RS07170, SGL_RS11955

Subsystem: Folate Metabolism